Metabolic pathways - Sagittula stellata (part 2 of 5)
KEGG pathway sstl01100
Organism: Sagittula stellata (Prokaryotes > Bacteria > Alphaproteobacteria > Sagittula)
Genes are placed on KEGG's reference pathway by orthology. The organism may not use every step.
Only part of this genome's gene assignments is listed here.

Entner-Doudoroff pathway, glucose-6P => glyceraldehyde-3P + pyruvate (module M00008, complete in this genome)
2. D-Glucono-1,5-lactone 6-phosphate <=> 6-Phospho-D-gluconate. D-Glucono-1,5-lactone 6-phosphate + H2O <=> 6-Phospho-D-gluconate (R02035, EC 3.1.1.31). Catalysed by 6-phosphogluconolactonase: pgl (ABFK29_12995).
3. 6-Phospho-D-gluconate <=> 2-Dehydro-3-deoxy-6-phospho-D-gluconate. 6-Phospho-D-gluconate <=> 2-Dehydro-3-deoxy-6-phospho-D-gluconate + H2O (R02036, EC 4.2.1.12). Catalysed by phosphogluconate dehydratase: edd (ABFK29_11605).
4. 2-Dehydro-3-deoxy-6-phospho-D-gluconate <=> D-Glyceraldehyde 3-phosphate + Pyruvate (R05605, EC 4.1.2.14). Catalysed by 2-dehydro-3-deoxyphosphogluconate aldolase / (4S)-4-hydroxy-2-oxoglutarate aldolase: eda (ABFK29_11600).

Glycine cleavage system (module M00621, complete in this genome)
1. Glycine + Lipoylprotein <=> [Protein]-S8-aminomethyldihydrolipoyllysine + CO2 (R03425, EC 1.4.4.2). Catalysed by glycine cleavage system P protein (glycine dehydrogenase): gcvP (ABFK29_01260).
2. [Protein]-S8-aminomethyldihydrolipoyllysine + Tetrahydrofolate <=> Dihydrolipoylprotein + 5,10-Methylenetetrahydrofolate + Ammonia (R04125, EC 2.1.2.10). Catalysed by glycine cleavage system T protein (aminomethyltransferase): gcvT (ABFK29_00810).
3. Dihydrolipoylprotein <=> Lipoylprotein. Dihydrolipoylprotein + NAD+ <=> Lipoylprotein + NADH + H+ (R03815, EC 1.8.1.4). Catalysed by dihydrolipoyl dehydrogenase: lpdA.
4. From the substrate of step 2: Glycine + Tetrahydrofolate <=> Ammonia + 5,10-Methylenetetrahydrofolate. Glycine + Tetrahydrofolate + NAD+ <=> 5,10-Methylenetetrahydrofolate + Ammonia + CO2 + NADH + H+ (R01221, EC 1.4.1.27). Catalysed by glycine cleavage system P protein (glycine dehydrogenase): gcvP; dihydrolipoyl dehydrogenase: lpdA; glycine cleavage system T protein (aminomethyltransferase): gcvT; glycine cleavage system H protein: gcvH (ABFK29_00815).

dTDP-L-Rha biosynthesis, Glc-1P => dTDP-L-Rha (module M00793, complete in this genome)
1. D-Glucose 1-phosphate <=> dTDP-glucose. dTTP + D-Glucose 1-phosphate <=> Diphosphate + dTDP-glucose (R02328, EC 2.7.7.24). Catalysed by glucose-1-phosphate thymidylyltransferase: rfbA (ABFK29_25075).
2. dTDP-glucose <=> dTDP-4-oxo-6-deoxy-D-glucose. dTDP-glucose <=> dTDP-4-oxo-6-deoxy-D-glucose + H2O (R06513, EC 4.2.1.46). Catalysed by dTDP-glucose 4,6-dehydratase: rfbB (ABFK29_25080).
3. dTDP-4-oxo-6-deoxy-D-glucose <=> dTDP-4-dehydro-beta-L-rhamnose (R06514, EC 5.1.3.13). Catalysed by dTDP-4-dehydrorhamnose 3,5-epimerase: rfbC (ABFK29_25085).
4. dTDP-4-dehydro-beta-L-rhamnose <=> dTDP-L-rhamnose. dTDP-L-rhamnose + NADP+ <=> dTDP-4-dehydro-beta-L-rhamnose + NADPH + H+ (R02777, EC 1.1.1.133). Catalysed by dTDP-4-dehydrorhamnose reductase: rfbD (ABFK29_25070).

Glycogen biosynthesis, glucose-1P => glycogen/starch (module M00854, complete in this genome)
1. D-Glucose 1-phosphate <=> UDP-glucose. UTP + D-Glucose 1-phosphate <=> Diphosphate + UDP-glucose (R00289, EC 2.7.7.9). Catalysed by UTP--glucose-1-phosphate uridylyltransferase: galU (ABFK29_02855).
2. UDP-glucose <=> Amylose. Reaction R00292.
3. From the substrate of step 1: D-Glucose 1-phosphate <=> ADP-glucose. ATP + D-Glucose 1-phosphate <=> Diphosphate + ADP-glucose (R00948, EC 2.7.7.27). Catalysed by glucose-1-phosphate adenylyltransferase: glgC (ABFK29_02980).
4. ADP-glucose <=> Amylose. ADP-glucose + Amylose <=> ADP + Amylose (R02421, EC 2.4.1.21). Catalysed by starch synthase: glgA (ABFK29_02975).
5. Amylose <=> Starch (R02110, EC 2.4.1.18). Catalysed by 1,4-alpha-glucan branching enzyme: glgB (ABFK29_02985).

Lipoic acid biosynthesis, plants and bacteria, octanoyl-ACP => dihydrolipoyl-E2/H (module M00881, complete in this genome)
1. Octanoyl-[acp] <=> [Lipoyl-carrier protein E2]-N6-octanoyl-L-lysine. Octanoyl-[acp] + Lipoyl-carrier protein E2 <=> [Lipoyl-carrier protein E2]-N6-octanoyl-L-lysine + Acyl-carrier protein (R12427, EC 2.3.1.181). Catalysed by lipoyl(octanoyl) transferase: lipB (ABFK29_14655).
2. [Lipoyl-carrier protein E2]-N6-octanoyl-L-lysine <=> Enzyme N6-(dihydrolipoyl)lysine. [Lipoyl-carrier protein E2]-N6-octanoyl-L-lysine + [Fe-S] cluster scaffold protein carrying a [4Fe-4S]2+ cluster + 2 S-Adenosyl-L-methionine + 2 Reduced [2Fe-2S] ferredoxin + 8 H+ <=> Enzyme N6-(dihydrolipoyl)lysine + [Fe-S] cluster scaffold protein + 2 Hydrogen sulfide + 4 Fe2+ + 2 L-Methionine + 2 5'-Deoxyadenosine + 2 Oxidized [2Fe-2S] ferredoxin (R12423, EC 2.8.1.8). Catalysed by lipoyl synthase: lipA (ABFK29_12820).
3. From the substrate of step 1: Octanoyl-[acp] <=> [Glycine cleavage system H]-N6-octanoyl-L-lysine. Octanoyl-[acp] + Glycine cleavage system H <=> [Glycine cleavage system H]-N6-octanoyl-L-lysine + Acyl-carrier protein (R12428, EC 2.3.1.181). Catalysed by lipoyl(octanoyl) transferase: lipB.
4. [Glycine cleavage system H]-N6-octanoyl-L-lysine <=> Dihydrolipoylprotein. [Glycine cleavage system H]-N6-octanoyl-L-lysine + [Fe-S] cluster scaffold protein carrying a [4Fe-4S]2+ cluster + 2 S-Adenosyl-L-methionine + 2 Reduced [2Fe-2S] ferredoxin + 8 H+ <=> Dihydrolipoylprotein + [Fe-S] cluster scaffold protein + 2 Hydrogen sulfide + 4 Fe2+ + 2 L-Methionine + 2 5'-Deoxyadenosine + 2 Oxidized [2Fe-2S] ferredoxin (R12424, EC 2.8.1.8). Catalysed by lipoyl synthase: lipA.

Leucine biosynthesis, 2-oxoisovalerate => 2-oxoisocaproate (module M00432, complete in this genome)
1. 3-Methyl-2-oxobutanoic acid + Acetyl-CoA <=> alpha-Isopropylmalate. Reaction R01213.
2. alpha-Isopropylmalate => (2R,3S)-3-Isopropylmalate. alpha-Isopropylmalate <=> 2-Isopropylmaleate + H2O (R03968, EC 4.2.1.33). Catalysed by 3-isopropylmalate/(R)-2-methylmalate dehydratase large subunit: leuC (ABFK29_01010); 3-isopropylmalate/(R)-2-methylmalate dehydratase small subunit: leuD (ABFK29_01005). Then: (2R,3S)-3-Isopropylmalate <=> 2-Isopropylmaleate + H2O (R04001, EC 4.2.1.33). Catalysed by 3-isopropylmalate/(R)-2-methylmalate dehydratase large subunit: leuC; 3-isopropylmalate/(R)-2-methylmalate dehydratase small subunit: leuD.
3. (2R,3S)-3-Isopropylmalate <=> 4-Methyl-2-oxopentanoate. (2R,3S)-3-Isopropylmalate + NAD+ <=> (2S)-2-Isopropyl-3-oxosuccinate + NADH + H+ (R04426, EC 1.1.1.85). Catalysed by 3-isopropylmalate dehydrogenase: leuB (ABFK29_00975). Then: 4-Methyl-2-oxopentanoate + CO2 <=> (2S)-2-Isopropyl-3-oxosuccinate (R01652). Non-enzymatic.

Thiamine salvage pathway, HMP/HET => TMP (module M00899, complete in this genome)
1. 5-(2-Hydroxyethyl)-4-methylthiazole <=> 4-Methyl-5-(2-phosphooxyethyl)thiazole. ATP + 5-(2-Hydroxyethyl)-4-methylthiazole <=> ADP + 4-Methyl-5-(2-phosphooxyethyl)thiazole (R04448, EC 2.7.1.50). Catalysed by hydroxyethylthiazole kinase: thiM (ABFK29_15985).
2. New starting compound: 4-Amino-5-hydroxymethyl-2-methylpyrimidine <=> 4-Amino-2-methyl-5-(phosphooxymethyl)pyrimidine. ATP + 4-Amino-5-hydroxymethyl-2-methylpyrimidine <=> ADP + 4-Amino-2-methyl-5-(phosphooxymethyl)pyrimidine (R03471, EC 2.7.1.49). Catalysed by hydroxymethylpyrimidine/phosphomethylpyrimidine kinase: thiD (ABFK29_15995).
3. 4-Amino-2-methyl-5-(phosphooxymethyl)pyrimidine <=> 4-Amino-5-hydroxymethyl-2-methylpyrimidine diphosphate. ATP + 4-Amino-2-methyl-5-(phosphooxymethyl)pyrimidine <=> ADP + 4-Amino-5-hydroxymethyl-2-methylpyrimidine diphosphate (R04509, EC 2.7.4.7). Catalysed by hydroxymethylpyrimidine/phosphomethylpyrimidine kinase: thiD.
4. 4-Amino-5-hydroxymethyl-2-methylpyrimidine diphosphate + 4-Methyl-5-(2-phosphooxyethyl)thiazole <=> Thiamin monophosphate. Reaction R03223.

Adenine ribonucleotide biosynthesis, IMP => ADP,ATP (module M00049, complete in this genome)
1. IMP <=> N6-(1,2-Dicarboxyethyl)-AMP. Reaction R01135.
2. N6-(1,2-Dicarboxyethyl)-AMP <=> AMP. N6-(1,2-Dicarboxyethyl)-AMP <=> Fumarate + AMP (R01083, EC 4.3.2.2). Catalysed by adenylosuccinate lyase: purB.
3. AMP => ADP. Reaction R00127 or R00333.
4. ADP <=> ATP. ATP + NDP <=> ADP + Nucleoside triphosphate (R00331, EC 2.7.4.6). Catalysed by nucleoside-diphosphate kinase: ndk (ABFK29_14185).

Assimilatory nitrate reduction, nitrate => ammonia (module M00531, complete in this genome)
1. Nitrate <=> Nitrite. Reaction R00791 or R00794 or R00796 or R00798.
2. Nitrite <=> Ammonia. Ammonia + 3 NAD+ + 2 H2O <=> Nitrite + 3 NADH + 3 H+ (R00787, EC 1.7.1.4). Catalysed by nitrite reductase [NAD(P)H] small subunit: nirD (ABFK29_08705); nitrite reductase [NAD(P)H] large subunit: nirB (ABFK29_08710). Alternatively: Ammonia + 3 NADP+ + 2 H2O <=> Nitrite + 3 NADPH + 3 H+ (R00789, EC 1.7.1.4). Catalysed by nitrite reductase [NAD(P)H] small subunit: nirD; nitrite reductase [NAD(P)H] large subunit: nirB.

Proline degradation, proline => glutamate (module M00970, complete in this genome)
1. L-Proline <=> (S)-1-Pyrroline-5-carboxylate. L-Proline + Quinone <=> (S)-1-Pyrroline-5-carboxylate + Hydroquinone (R01253, EC 1.5.5.2). Catalysed by RHH-type transcriptional regulator, proline utilization regulon repressor / proline dehydrogenase / delta 1-pyrroline-5-carboxylate dehydrogenase: putA (ABFK29_19960).
2. (S)-1-Pyrroline-5-carboxylate <=> L-Glutamate 5-semialdehyde. L-Glutamate 5-semialdehyde <=> (S)-1-Pyrroline-5-carboxylate + H2O (R03314). Non-enzymatic.
3. L-Glutamate 5-semialdehyde <=> L-Glutamate. L-Glutamate 5-semialdehyde + NADP+ + H2O <=> L-Glutamate + NADPH + H+ (R13148, EC 1.2.1.88). Catalysed by RHH-type transcriptional regulator, proline utilization regulon repressor / proline dehydrogenase / delta 1-pyrroline-5-carboxylate dehydrogenase: putA.

UDP-Xyl/L-Ara biosynthesis, UDP-Glc => UDP-Xyl => UDP-L-Ala (module M00997, complete in this genome)
1. UDP-glucose <=> UDP-glucuronate. Reaction R00286.
2. UDP-glucuronate <=> UDP-D-xylose. UDP-glucuronate <=> UDP-D-xylose + CO2 (R01384, EC 4.1.1.35). Catalysed by UDP-glucuronate decarboxylase: ABFK29_24860.
3. UDP-D-xylose <=> UDP-L-arabinose. UDP-L-arabinose <=> UDP-D-xylose (R01473, EC 5.1.3.5). Catalysed by UDP-arabinose 4-epimerase: galE (ABFK29_24845).

Reductive pentose phosphate cycle (Calvin cycle) (module M00165, partly present)
1. CO2 + D-Ribulose 1,5-bisphosphate <=> 3-Phospho-D-glycerate. Reaction R00024.
2. 3-Phospho-D-glycerate <=> 3-Phospho-D-glyceroyl phosphate. Reaction R01512.
3. 3-Phospho-D-glyceroyl phosphate <=> D-Glyceraldehyde 3-phosphate. Reaction R01061 (gap), as in step 6 of module M00001.
4. D-Glyceraldehyde 3-phosphate <=> Glycerone phosphate. Reaction R01015 (tpiA), as in step 5 of module M00001.
5. D-Glyceraldehyde 3-phosphate + Glycerone phosphate <=> D-Fructose 1,6-bisphosphate. Reaction R01068 (ABFK29_13965), as in step 4 of module M00001.
6. D-Fructose 1,6-bisphosphate <=> D-Fructose 6-phosphate. D-Fructose 1,6-bisphosphate + H2O <=> D-Fructose 6-phosphate + Orthophosphate (R00762, EC 3.1.3.11). Catalysed by fructose-1,6-bisphosphatase II / sedoheptulose-1,7-bisphosphatase: glpX (ABFK29_07065).
7. D-Fructose 6-phosphate + D-Glyceraldehyde 3-phosphate <=> D-Erythrose 4-phosphate + D-Xylulose 5-phosphate. Reaction R01067 (ABFK29_15415), as in step 1 of module M00007.
8. D-Erythrose 4-phosphate + Glycerone phosphate <=> Sedoheptulose 1,7-bisphosphate. Sedoheptulose 1,7-bisphosphate <=> Glycerone phosphate + D-Erythrose 4-phosphate (R01829, EC 4.1.2.13). Catalysed by fructose-bisphosphate aldolase, class I: ABFK29_13965.
9. From the product of step 7: D-Erythrose 4-phosphate + D-Fructose 6-phosphate <=> Sedoheptulose 7-phosphate + D-Glyceraldehyde 3-phosphate. Reaction R08575 (fsa), as in step 2 of module M00007.
10. From the product of step 8: Sedoheptulose 1,7-bisphosphate <=> Sedoheptulose 7-phosphate. Sedoheptulose 1,7-bisphosphate + H2O <=> Sedoheptulose 7-phosphate + Orthophosphate (R01845, EC 3.1.3.11, 3.1.3.37). Catalysed by fructose-1,6-bisphosphatase II / sedoheptulose-1,7-bisphosphatase: glpX.
11. Sedoheptulose 7-phosphate + D-Glyceraldehyde 3-phosphate <=> D-Ribose 5-phosphate + D-Xylulose 5-phosphate. Reaction R01641 (ABFK29_15415), as in step 3 of module M00007.
12. D-Ribose 5-phosphate <=> D-Ribulose 5-phosphate. Reaction R01056 (rpiA), as in step 5 of module M00007.
13. From the product of step 11: D-Xylulose 5-phosphate <=> D-Ribulose 5-phosphate. Reaction R01529 (rpe), as in step 4 of module M00007.
14. D-Ribulose 5-phosphate <=> D-Ribulose 1,5-bisphosphate. Reaction R01523.

Pentose phosphate pathway (Pentose phosphate cycle) (module M00004, partly present)
1. beta-D-Glucose 6-phosphate <=> D-Glucono-1,5-lactone 6-phosphate. Reaction R02736 (zwf), as in step 1 of module M00008. Alternatively: beta-D-Glucose 6-phosphate + NAD+ <=> D-Glucono-1,5-lactone 6-phosphate + NADH + H+ (R10907, EC 1.1.1.363). Catalysed by glucose-6-phosphate 1-dehydrogenase: zwf.
2. D-Glucono-1,5-lactone 6-phosphate <=> 6-Phospho-D-gluconate. Reaction R02035 (pgl), as in step 2 of module M00008.
3. 6-Phospho-D-gluconate <=> D-Ribulose 5-phosphate. Reaction R01528 or R10221.
4. D-Ribulose 5-phosphate <=> D-Xylulose 5-phosphate. Reaction R01529 (rpe), as in step 4 of module M00007.
5. From the product of step 3: D-Ribulose 5-phosphate <=> D-Ribose 5-phosphate. Reaction R01056 (rpiA), as in step 5 of module M00007.
6. D-Ribose 5-phosphate + D-Xylulose 5-phosphate <=> Sedoheptulose 7-phosphate + D-Glyceraldehyde 3-phosphate. Reaction R01641 (ABFK29_15415), as in step 3 of module M00007.
7. Sedoheptulose 7-phosphate + D-Glyceraldehyde 3-phosphate <=> D-Erythrose 4-phosphate + D-Fructose 6-phosphate. Reaction R08575 (fsa), as in step 2 of module M00007.
8. D-Erythrose 4-phosphate + D-Xylulose 5-phosphate <=> D-Fructose 6-phosphate + D-Glyceraldehyde 3-phosphate. Reaction R01067 (ABFK29_15415), as in step 1 of module M00007.
9. D-Fructose 6-phosphate <=> alpha-D-Glucose 6-phosphate. Reaction R13199 (pgi, ABFK29_11735), as in step 2 of module M00001.
10. alpha-D-Glucose 6-phosphate <=> beta-D-Glucose 6-phosphate (R02739, EC 5.3.1.9). Catalysed by glucose-6-phosphate isomerase: pgi; glucose-6-phosphate isomerase, archaeal: ABFK29_11735.

Histidine biosynthesis, PRPP => histidine (module M00026, partly present)
1. 5-Phospho-alpha-D-ribose 1-diphosphate <=> 1-(5-Phospho-D-ribosyl)-ATP. 1-(5-Phospho-D-ribosyl)-ATP + Diphosphate <=> ATP + 5-Phospho-alpha-D-ribose 1-diphosphate (R01071, EC 2.4.2.17). Catalysed by ATP phosphoribosyltransferase: hisG (ABFK29_05105).
2. 1-(5-Phospho-D-ribosyl)-ATP <=> Phosphoribosyl-AMP. 1-(5-Phospho-D-ribosyl)-ATP + H2O <=> Phosphoribosyl-AMP + Diphosphate (R04035, EC 3.6.1.31). Catalysed by phosphoribosyl-ATP pyrophosphohydrolase: ABFK29_15155.
3. Phosphoribosyl-AMP <=> 5-(5-Phospho-D-ribosylaminoformimino)-1-(5-phosphoribosyl)-imidazole-4-carboxamide. Phosphoribosyl-AMP + H2O <=> 5-(5-Phospho-D-ribosylaminoformimino)-1-(5-phosphoribosyl)-imidazole-4-carboxamide (R04037, EC 3.5.4.19). Catalysed by phosphoribosyl-AMP cyclohydrolase: hisI (ABFK29_10480).
4. 5-(5-Phospho-D-ribosylaminoformimino)-1-(5-phosphoribosyl)-imidazole-4-carboxamide <=> N-(5'-Phospho-D-1'-ribulosylformimino)-5-amino-1-(5''-phospho-D-ribosyl)-4-imidazolecarboxamide (R04640, EC 5.3.1.16). Catalysed by phosphoribosylformimino-5-aminoimidazole carboxamide ribotide isomerase: hisA (ABFK29_15130).
5. N-(5'-Phospho-D-1'-ribulosylformimino)-5-amino-1-(5''-phospho-D-ribosyl)-4-imidazolecarboxamide <=> D-erythro-1-(Imidazol-4-yl)glycerol 3-phosphate. N-(5'-Phospho-D-1'-ribulosylformimino)-5-amino-1-(5''-phospho-D-ribosyl)-4-imidazolecarboxamide + L-Glutamine <=> D-erythro-1-(Imidazol-4-yl)glycerol 3-phosphate + 1-(5'-Phosphoribosyl)-5-amino-4-imidazolecarboxamide + L-Glutamate (R04558, EC 4.3.2.10). Catalysed by imidazole glycerol-phosphate synthase subunit HisF: hisF (ABFK29_15145); imidazole glycerol-phosphate synthase subunit HisH: hisH (ABFK29_15115).
6. D-erythro-1-(Imidazol-4-yl)glycerol 3-phosphate <=> 3-(Imidazol-4-yl)-2-oxopropyl phosphate. D-erythro-1-(Imidazol-4-yl)glycerol 3-phosphate <=> 3-(Imidazol-4-yl)-2-oxopropyl phosphate + H2O (R03457, EC 4.2.1.19). Catalysed by imidazoleglycerol-phosphate dehydratase: hisB (ABFK29_15100).
7. 3-(Imidazol-4-yl)-2-oxopropyl phosphate <=> L-Histidinol phosphate. Reaction R03243.
8. L-Histidinol phosphate <=> L-Histidinol. Reaction R03013.
9. L-Histidinol <=> L-Histidinal. L-Histidinol + NAD+ <=> L-Histidinal + NADH + H+ (R03012, EC 1.1.1.23). Catalysed by histidinol dehydrogenase: hisD (ABFK29_07565).
10. L-Histidinal <=> L-Histidine. L-Histidinal + H2O + NAD+ <=> L-Histidine + NADH + H+ (R01163, EC 1.1.1.23). Catalysed by histidinol dehydrogenase: hisD.

Heme biosynthesis, plants and bacteria, glutamate => heme (module M00121, partly present)
1. L-Glutamate <=> L-Glutamyl-tRNA(Glu). tRNA(Glu) + L-Glutamate + ATP <=> L-Glutamyl-tRNA(Glu) + Diphosphate + AMP (R05578, EC 6.1.1.17). Catalysed by glutamyl-tRNA synthetase: gltX (ABFK29_01265), gltX (ABFK29_12945).
2. L-Glutamyl-tRNA(Glu) <=> (S)-4-Amino-5-oxopentanoate. Reaction R04109.
3. (S)-4-Amino-5-oxopentanoate <=> 5-Aminolevulinate. Reaction R02272.
4. 5-Aminolevulinate <=> Porphobilinogen. 2 5-Aminolevulinate <=> Porphobilinogen + 2 H2O (R00036, EC 4.2.1.24). Catalysed by porphobilinogen synthase: hemB (ABFK29_11325).
5. Porphobilinogen <=> Hydroxymethylbilane. 4 Porphobilinogen + H2O <=> Hydroxymethylbilane + 4 Ammonia (R00084, EC 2.5.1.61). Catalysed by hydroxymethylbilane synthase: hemC (ABFK29_21435).
6. Hydroxymethylbilane <=> Uroporphyrinogen III. Reaction R03165.
7. Uroporphyrinogen III <=> Coproporphyrinogen III. Uroporphyrinogen III <=> Coproporphyrinogen III + 4 CO2 (R03197, EC 4.1.1.37). Catalysed by uroporphyrinogen decarboxylase: hemE (ABFK29_21430).
8. Coproporphyrinogen III <=> Protoporphyrinogen IX. Coproporphyrinogen III + Oxygen <=> Protoporphyrinogen IX + 2 CO2 + 2 H2O (R03220, EC 1.3.3.3). Catalysed by coproporphyrinogen III oxidase: hemF (ABFK29_20465). Alternatively: Coproporphyrinogen III + 2 S-Adenosyl-L-methionine <=> Protoporphyrinogen IX + 2 CO2 + 2 L-Methionine + 2 5'-Deoxyadenosine (R06895, EC 1.3.98.3). Catalysed by oxygen-independent coproporphyrinogen III oxidase: hemN (ABFK29_16960).
9. Protoporphyrinogen IX <=> Protoporphyrin. Reaction R03222 or R09489 or R12605.
10. Protoporphyrin <=> Heme. Protoporphyrin + Fe2+ <=> Heme + 2 H+ (R00310, EC 4.98.1.1). Catalysed by protoporphyrin/coproporphyrin ferrochelatase: hemH (ABFK29_01355).

KDO2-lipid A biosynthesis, Raetz pathway, LpxL-LpxM type (module M00060, partly present)
1. UDP-N-acetyl-alpha-D-glucosamine <=> UDP-3-O-(3-hydroxytetradecanoyl)-N-acetylglucosamine. (3R)-3-Hydroxytetradecanoyl-[acyl-carrier protein] + UDP-N-acetyl-alpha-D-glucosamine <=> Acyl-carrier protein + UDP-3-O-(3-hydroxytetradecanoyl)-N-acetylglucosamine (R04567, EC 2.3.1.129). Catalysed by UDP-N-acetylglucosamine acyltransferase: lpxA (ABFK29_10680).
2. UDP-3-O-(3-hydroxytetradecanoyl)-N-acetylglucosamine <=> UDP-3-O-(3-hydroxytetradecanoyl)-D-glucosamine. UDP-3-O-(3-hydroxytetradecanoyl)-N-acetylglucosamine + H2O <=> UDP-3-O-(3-hydroxytetradecanoyl)-D-glucosamine + Acetate (R04587, EC 3.5.1.108). Catalysed by UDP-3-O-[3-hydroxymyristoyl] N-acetylglucosamine deacetylase: lpxC (ABFK29_08130).
3. UDP-3-O-(3-hydroxytetradecanoyl)-D-glucosamine <=> UDP-2,3-bis(3-hydroxytetradecanoyl)glucosamine. UDP-3-O-(3-hydroxytetradecanoyl)-D-glucosamine + (3R)-3-Hydroxytetradecanoyl-[acyl-carrier protein] <=> UDP-2,3-bis(3-hydroxytetradecanoyl)glucosamine + Acyl-carrier protein (R04550, EC 2.3.1.191). Catalysed by UDP-3-O-[3-hydroxymyristoyl] glucosamine N-acyltransferase: lpxD (ABFK29_10420).
4. UDP-2,3-bis(3-hydroxytetradecanoyl)glucosamine <=> Lipid X. UDP-2,3-bis(3-hydroxytetradecanoyl)glucosamine + H2O <=> UMP + Lipid X (R04549, EC 3.6.1.54). Catalysed by UDP-2,3-diacylglucosamine hydrolase: lpxI (ABFK29_10685).
5. UDP-2,3-bis(3-hydroxytetradecanoyl)glucosamine + Lipid X <=> Lipid A disaccharide. UDP-2,3-bis(3-hydroxytetradecanoyl)glucosamine + Lipid X <=> UDP + Lipid A disaccharide (R04606, EC 2.4.1.182). Catalysed by lipid-A-disaccharide synthase: lpxB (ABFK29_10690).
6. Lipid A disaccharide <=> 2,3,2'3'-Tetrakis(3-hydroxytetradecanoyl)-D-glucosaminyl-1,6-beta-D-glucosamine 1,4'-bisphosphate. ATP + Lipid A disaccharide <=> ADP + 2,3,2'3'-Tetrakis(3-hydroxytetradecanoyl)-D-glucosaminyl-1,6-beta-D-glucosamine 1,4'-bisphosphate (R04657, EC 2.7.1.130). Catalysed by tetraacyldisaccharide 4'-kinase: lpxK (ABFK29_17885).
7. 2,3,2'3'-Tetrakis(3-hydroxytetradecanoyl)-D-glucosaminyl-1,6-beta-D-glucosamine 1,4'-bisphosphate <=> 3-Deoxy-D-manno-octulosonyl-lipid IV(A). Reaction R04658.
8. 3-Deoxy-D-manno-octulosonyl-lipid IV(A) <=> KDO2-lipid IVA. Reaction R05074.
9. KDO2-lipid IVA <=> Lauroyl-KDO2-lipid IV(A). Reaction R05146.
10. Lauroyl-KDO2-lipid IV(A) <=> KDO2-lipid A. Reaction R05075.

Pimeloyl-ACP biosynthesis, BioC-BioH pathway, malonyl-ACP => pimeloyl-ACP (module M00572, partly present)
1. Malonyl-[acyl-carrier protein] <=> Malonyl-[acp] methyl ester. Reaction R09543.
2. Malonyl-[acp] methyl ester <=> 3-Ketoglutaryl-[acp] methyl ester. Malonyl-[acp] methyl ester + Malonyl-[acyl-carrier protein] <=> 3-Ketoglutaryl-[acp] methyl ester + CO2 + Acyl-carrier protein (R10115, EC 2.3.1.179, 2.3.1.41). Catalysed by 3-oxoacyl-[acyl-carrier-protein] synthase I: fabB; 3-oxoacyl-[acyl-carrier-protein] synthase II: fabF.
3. 3-Ketoglutaryl-[acp] methyl ester <=> 3-Hydroxyglutaryl-[acp] methyl ester. 3-Ketoglutaryl-[acp] methyl ester + NADPH + H+ <=> 3-Hydroxyglutaryl-[acp] methyl ester + NADP+ (R10116, EC 1.1.1.100). Catalysed by 3-oxoacyl-[acyl-carrier protein] reductase: ABFK29_22385, ABFK29_23700.
4. 3-Hydroxyglutaryl-[acp] methyl ester <=> Enoylglutaryl-[acp] methyl ester. 3-Hydroxyglutaryl-[acp] methyl ester <=> Enoylglutaryl-[acp] methyl ester + H2O (R10117, EC 4.2.1.59). Catalysed by 3-hydroxyacyl-[acyl-carrier-protein] dehydratase: fabZ.
5. Enoylglutaryl-[acp] methyl ester <=> Glutaryl-[acp] methyl ester. Reaction R10118.
6. Glutaryl-[acp] methyl ester <=> 3-Ketopimeloyl-[acp] methyl ester. Glutaryl-[acp] methyl ester + Malonyl-[acyl-carrier protein] <=> 3-Ketopimeloyl-[acp] methyl ester + CO2 + Acyl-carrier protein (R10119, EC 2.3.1.179, 2.3.1.41). Catalysed by 3-oxoacyl-[acyl-carrier-protein] synthase I: fabB; 3-oxoacyl-[acyl-carrier-protein] synthase II: fabF.
7. 3-Ketopimeloyl-[acp] methyl ester <=> 3-Hydroxypimeloyl-[acp] methyl ester. 3-Ketopimeloyl-[acp] methyl ester + NADPH + H+ <=> 3-Hydroxypimeloyl-[acp] methyl ester + NADP+ (R10120, EC 1.1.1.100). Catalysed by 3-oxoacyl-[acyl-carrier protein] reductase: ABFK29_22385, ABFK29_23700.
8. 3-Hydroxypimeloyl-[acp] methyl ester <=> Enoylpimeloyl-[acp] methyl ester. 3-Hydroxypimeloyl-[acp] methyl ester <=> Enoylpimeloyl-[acp] methyl ester + H2O (R10121, EC 4.2.1.59). Catalysed by 3-hydroxyacyl-[acyl-carrier-protein] dehydratase: fabZ.
9. Enoylpimeloyl-[acp] methyl ester <=> Pimeloyl-[acyl-carrier protein] methyl ester. Reaction R10122.
10. Pimeloyl-[acyl-carrier protein] methyl ester <=> Pimeloyl-[acyl-carrier protein]. Reaction R09725.

Cobalamin biosynthesis, aerobic, uroporphyrinogen III => precorrin 2 => cobyrinate a,c-diamide (module M00925, partly present)
1. Uroporphyrinogen III <=> Precorrin 2. 2 S-Adenosyl-L-methionine + Uroporphyrinogen III <=> 2 S-Adenosyl-L-homocysteine + Precorrin 2 (R03194, EC 2.1.1.107). Catalysed by uroporphyrin-III C-methyltransferase / precorrin-2 dehydrogenase / sirohydrochlorin ferrochelatase: cysG (ABFK29_10295), cysG (ABFK29_16320); uroporphyrin-III C-methyltransferase: cobA (ABFK29_18210).
2. Precorrin 2 <=> Precorrin 3A. Reaction R03948.
3. Precorrin 3A <=> Precorrin 3B. Reaction R05217.
4. Precorrin 3B <=> Precorrin 4. S-Adenosyl-L-methionine + Precorrin 3B <=> S-Adenosyl-L-homocysteine + Precorrin 4 (R05180, EC 2.1.1.131). Catalysed by precorrin-3B C17-methyltransferase / cobalt-factor III methyltransferase: cobJ (ABFK29_18240).
5. Precorrin 4 <=> Precorrin 5. S-Adenosyl-L-methionine + Precorrin 4 <=> S-Adenosyl-L-homocysteine + Precorrin 5 (R05181, EC 2.1.1.133). Catalysed by precorrin-4/cobalt-precorrin-4 C11-methyltransferase: cobM (ABFK29_18220).
6. Precorrin 5 <=> Precorrin 6X. Precorrin 6X + Acetate + S-Adenosyl-L-homocysteine <=> Precorrin 5 + S-Adenosyl-L-methionine + H2O (R05219, EC 2.1.1.152). Catalysed by precorrin-6A synthase: cobF (ABFK29_18205).
7. Precorrin 6X <=> Precorrin 6Y. Reaction R05150.
8. Precorrin 6Y <=> Precorrin 8X. 2 S-Adenosyl-L-methionine + Precorrin 6Y <=> 2 S-Adenosyl-L-homocysteine + Precorrin 8X + CO2 (R05149, EC 2.1.1.132). Catalysed by precorrin-6B C5,15-methyltransferase / cobalt-precorrin-6B C5,C15-methyltransferase: cbiE (ABFK29_18230).
9. Precorrin 8X <=> Hydrogenobyrinate. Reaction R05177.
10. Hydrogenobyrinate <=> Hydrogenobyrinate a,c diamide. Reaction R05224.
11. Hydrogenobyrinate a,c diamide <=> Cob(II)yrinate a,c diamide. Hydrogenobyrinate a,c diamide + Cobalt ion + ATP + H2O <=> Cob(II)yrinate a,c diamide + Orthophosphate + ADP + H+ (R05227, EC 6.6.1.2). Catalysed by cobaltochelatase CobN: cobN (ABFK29_18260); cobaltochelatase CobS: cobS (ABFK29_08235); cobaltochelatase CobT: cobT (ABFK29_08205).

Adenine ribonucleotide degradation, AMP => Urate (module M00958, partly present)
1. AMP <=> IMP. Reaction R00181.
2. IMP <=> Inosine. IMP + H2O <=> Inosine + Orthophosphate (R01126, EC 3.1.3.5). Catalysed by 5'/3'-nucleotidase: surE (ABFK29_13925).
3. From the substrate of step 1: AMP <=> Adenosine. AMP + H2O <=> Adenosine + Orthophosphate (R00183, EC 3.1.3.5). Catalysed by 5'/3'-nucleotidase: surE.
4. Adenosine <=> Inosine. Adenosine + H2O <=> Inosine + Ammonia (R01560, EC 3.5.4.4). Catalysed by purine-nucleoside/S-methyl-5'-thioadenosine phosphorylase / adenosine deaminase: pgeF (ABFK29_20365).
5. Inosine <=> Hypoxanthine. Inosine + Orthophosphate <=> Hypoxanthine + alpha-D-Ribose 1-phosphate (R01863, EC 2.4.2.1). Catalysed by purine-nucleoside phosphorylase: deoD (ABFK29_17200); purine-nucleoside/S-methyl-5'-thioadenosine phosphorylase / adenosine deaminase: pgeF.
6. Hypoxanthine <=> Xanthine. Hypoxanthine + NAD+ + H2O <=> Xanthine + NADH + H+ (R01768, EC 1.17.1.4). Catalysed by xanthine dehydrogenase large subunit: xdhB (ABFK29_05045).
7. Xanthine <=> Urate. Xanthine + NAD+ + H2O <=> Urate + NADH + H+ (R02103, EC 1.17.1.4). Catalysed by xanthine dehydrogenase large subunit: xdhB.

Ubiquinone biosynthesis, prokaryotes, chorismate (+ polyprenyl-PP) => ubiquinol (module M00117, partly present)
1. Chorismate <=> 4-Hydroxybenzoate. Reaction R01302.
2. 4-Hydroxybenzoate + all-trans-Polyprenyl diphosphate <=> 4-Hydroxy-3-polyprenylbenzoate. all-trans-Polyprenyl diphosphate + 4-Hydroxybenzoate <=> 4-Hydroxy-3-polyprenylbenzoate + Diphosphate (R05000, EC 2.5.1.39). Catalysed by 4-hydroxybenzoate polyprenyltransferase: ubiA (ABFK29_17745).
3. 4-Hydroxy-3-polyprenylbenzoate <=> 2-Polyprenylphenol. Reaction R04985.
4. 2-Polyprenylphenol <=> 2-Polyprenyl-6-hydroxyphenol. Reaction R08768.
5. 2-Polyprenyl-6-hydroxyphenol <=> 2-Polyprenyl-6-methoxyphenol. 2-Polyprenyl-6-hydroxyphenol + S-Adenosyl-L-methionine <=> 2-Polyprenyl-6-methoxyphenol + S-Adenosyl-L-homocysteine (R08769, EC 2.1.1.222). Catalysed by 2-polyprenyl-6-hydroxyphenyl methylase / 3-demethylubiquinone-9 3-methyltransferase: ubiG (ABFK29_01325).
6. 2-Polyprenyl-6-methoxyphenol <=> 2-Methoxy-6-all-trans-polyprenyl-1,4-benzoquinol. 2-Polyprenyl-6-methoxyphenol + Oxygen <=> 2-Methoxy-6-all-trans-polyprenyl-1,4-benzoquinol + H2O (R12658, EC 1.14.13.-). Catalysed by 2-octaprenyl-6-methoxyphenol hydroxylase: ABFK29_05640.
7. 2-Methoxy-6-all-trans-polyprenyl-1,4-benzoquinol <=> 5-Methoxy-2-methyl-3-(all-trans-polyprenyl)benzene-1,4-diol. S-Adenosyl-L-methionine + 2-Methoxy-6-all-trans-polyprenyl-1,4-benzoquinol <=> S-Adenosyl-L-homocysteine + 5-Methoxy-2-methyl-3-(all-trans-polyprenyl)benzene-1,4-diol (R09737, EC 2.1.1.201). Catalysed by demethylmenaquinone methyltransferase / 2-methoxy-6-polyprenyl-1,4-benzoquinol methylase: ubiE (ABFK29_01765).
8. 5-Methoxy-2-methyl-3-(all-trans-polyprenyl)benzene-1,4-diol <=> 3-Demethylubiquinol. Reaction R12067.
9. 3-Demethylubiquinol <=> Ubiquinol. S-Adenosyl-L-methionine + 3-Demethylubiquinol <=> S-Adenosyl-L-homocysteine + Ubiquinol (R12657, EC 2.1.1.64). Catalysed by 2-polyprenyl-6-hydroxyphenyl methylase / 3-demethylubiquinone-9 3-methyltransferase: ubiG.

C5 isoprenoid biosynthesis, non-mevalonate pathway (module M00096, partly present)
1. D-Glyceraldehyde 3-phosphate + Pyruvate <=> 1-Deoxy-D-xylulose 5-phosphate. Pyruvate + D-Glyceraldehyde 3-phosphate <=> 1-Deoxy-D-xylulose 5-phosphate + CO2 (R05636, EC 2.2.1.7). Catalysed by 1-deoxy-D-xylulose-5-phosphate synthase: dxs (ABFK29_17480).
2. 1-Deoxy-D-xylulose 5-phosphate <=> 2-C-Methyl-D-erythritol 4-phosphate. 2-C-Methyl-D-erythritol 4-phosphate + NADP+ <=> 1-Deoxy-D-xylulose 5-phosphate + NADPH + H+ (R05688, EC 1.1.1.267). Catalysed by 1-deoxy-D-xylulose-5-phosphate reductoisomerase: dxr (ABFK29_10650).
3. 2-C-Methyl-D-erythritol 4-phosphate <=> 4-(Cytidine 5'-diphospho)-2-C-methyl-D-erythritol. Reaction R05633.
4. 4-(Cytidine 5'-diphospho)-2-C-methyl-D-erythritol <=> 2-Phospho-4-(cytidine 5'-diphospho)-2-C-methyl-D-erythritol. Reaction R05634.
5. 2-Phospho-4-(cytidine 5'-diphospho)-2-C-methyl-D-erythritol <=> 2-C-Methyl-D-erythritol 2,4-cyclodiphosphate. Reaction R05637.
6. 2-C-Methyl-D-erythritol 2,4-cyclodiphosphate <=> 1-Hydroxy-2-methyl-2-butenyl 4-diphosphate. 2-C-Methyl-D-erythritol 2,4-cyclodiphosphate + 2 Reduced ferredoxin <=> 1-Hydroxy-2-methyl-2-butenyl 4-diphosphate + H2O + 2 Oxidized ferredoxin (R08689, EC 1.17.7.1). Catalysed by (E)-4-hydroxy-3-methylbut-2-enyl-diphosphate synthase: ispG (ABFK29_11435). Alternatively: 1-Hydroxy-2-methyl-2-butenyl 4-diphosphate + H2O + Oxidized flavodoxin <=> 2-C-Methyl-D-erythritol 2,4-cyclodiphosphate + Reduced flavodoxin (R10859, EC 1.17.7.3). Catalysed by (E)-4-hydroxy-3-methylbut-2-enyl-diphosphate synthase: ispG.
7. 1-Hydroxy-2-methyl-2-butenyl 4-diphosphate <=> Isopentenyl diphosphate. 1-Hydroxy-2-methyl-2-butenyl 4-diphosphate + 2 Reduced ferredoxin + 2 H+ <=> Isopentenyl diphosphate + 2 Oxidized ferredoxin + H2O (R05884, EC 1.17.7.4). Catalysed by 4-hydroxy-3-methylbut-2-en-1-yl diphosphate reductase: ispH (ABFK29_05520).
8. Isopentenyl diphosphate <=> Dimethylallyl diphosphate. Reaction R01123.

Siroheme biosynthesis, glutamyl-tRNA => siroheme (module M00846, partly present)
1. L-Glutamyl-tRNA(Glu) <=> (S)-4-Amino-5-oxopentanoate. Reaction R04109.
2. (S)-4-Amino-5-oxopentanoate <=> 5-Aminolevulinate. Reaction R02272.
3. 5-Aminolevulinate <=> Porphobilinogen. Reaction R00036 (hemB), as in step 4 of module M00121.
